metacyc_16_0_correct_with_REVERSE (sthiele/pyasp): mixed acid fermentation
Organism: an organism or community that the file does not name
9 reactions.
The model file names no subsystems; reactions are grouped by the subsystem or pathway that their identifiers have in BiGG, VMH, KEGG or MetaCyc, so a group may be only a fragment of its pathway.

1. (S)-malate:NAD+ oxidoreductase (MALATE-DEH-RXN)
   (S)-malate: C4H4O5 + NAD+: C21H26N7O14P2 <-> H+: H + oxaloacetate: C4H2O5 + NADH: C21H27N7O14P2  (CCO-CYTOSOL)

2. Citrate oxaloacetate-lyase ((pro-3S)-CH2COO- -> acetyl-CoA) (CITSYN-RXN)
   oxaloacetate: C4H2O5 + acetyl-CoA: C23H34N7O17P3S + H2O: H2O <-> H+: H + citrate: C6H5O7 + coenzyme A: C21H32N7O16P3S  (CCO-CYTOSOL)

3. citrate hydro-lyase (ACONITATEDEHYDR-RXN)
   citrate: C6H5O7 <-> cis-aconitate: C6H3O6 + H2O: H2O  (CCO-CYTOSOL)

4. 2-methylaconitate hydratase (ACONITATEHYDR-RXN)
   cis-aconitate: C6H3O6 + H2O: H2O <-> D-threo-isocitrate: C6H5O7  (CCO-CYTOSOL)

5. IDH (ambiguous) (ISOCITDEH-RXN)
   D-threo-isocitrate: C6H5O7 + NADP+: C21H25N7O17P3 <-> 2-oxoglutarate: C5H4O5 + CO2: CO2 + NADPH: C21H26N7O17P3  (CCO-CYTOSOL)

6. (S)-Malate hydro-lyase (FUMHYDR-RXN)
   (S)-malate: C4H4O5 <-> fumarate: C4H2O4 + H2O: H2O  (CCO-CYTOSOL)

7. Acetyl-CoA:formate C-acetyltransferase (PYRUVFORMLY-RXN)
   formate: CHO2 + acetyl-CoA: C23H34N7O17P3S <-> pyruvate: C3H3O3 + coenzyme A: C21H32N7O16P3S  (CCO-CYTOSOL)

8. Formate-hydrogen lyase (FHLMULTI-RXN)
   H+: H + formate: CHO2 -> CO2: CO2 + H2: H2  (CCO-CYTOSOL)

9. PEP carboxylase (PEPCARBOX-RXN)
   phosphate: HO4P + oxaloacetate: C4H2O5 <-> phosphoenolpyruvate: C3H2O6P + bicarbonate: CHO3  (CCO-CYTOSOL)